Pyruvate metabolism in Levilactobacillus parabrevis
Subsystem of Lactobacillus parabrevis strain LMG 11984 (Tjmoutinho/Lactobacillus), a genome-scale metabolic model of Levilactobacillus parabrevis. It holds 9 reactions and 12 genes.
The model file names no subsystems; reactions are grouped by the subsystem or pathway that their identifiers have in BiGG, VMH, KEGG or MetaCyc, so a group may be only a fragment of its pathway.

- 2 Cytochrome c3+ + D-Lactate <-> Pyruvate + 2 H+ + 2 Cytochrome c2+ in the cytosol. (R)-Lactate:ferricytochrome-c 2-oxidoreductase (EC 1.1.2.4), encoded by 357278_._3_._peg_._2109 or 357278_._3_._peg_._2196.
- O2 + Phosphate + Pyruvate + H+ -> CO2 + H2O2 + Acetylphosphate in the cytosol. Pyruvate:oxygen 2-oxidoreductase (phosphorylating) (EC 1.2.3.3), encoded by 357278_._3_._peg_._2245 or 357278_._3_._peg_._2406.
- PPi + Acetate <-> Phosphate + Acetylphosphate in the cytosol. diphosphate:acetate phosphotransferase (EC 2.7.2.12), encoded by 357278_._3_._peg_._313 or 357278_._3_._peg_._350.
- NAD + D-Lactate <-> NADH + Pyruvate + H+ in the cytosol. (R)-Lactate:NAD+ oxidoreductase (EC 1.1.1.28), encoded by (357278_._3_._peg_._2109 or 357278_._3_._peg_._2196) or (357278_._3_._peg_._2109 or 357278_._3_._peg_._2196).
- 2 Cytochrome c3+ + L-Lactate <-> Pyruvate + 2 H+ + 2 Cytochrome c2+ in the cytosol. (S)-Lactate:ferricytochrome-c 2-oxidoreductase (EC 1.1.2.3), encoded by 357278_._3_._peg_._160 or 357278_._3_._peg_._1869.
- Oxaloacetate + H+ -> CO2 + Pyruvate in the cytosol. oxaloacetate carboxy-lyase (pyruvate-forming) (EC 1.1.1.38, 1.1.1.40, 4.1.1.112), encoded by 357278_._3_._peg_._617.
- H2O + NAD + L-Lactaldehyde <-> NADH + 2 H+ + L-Lactate in the cytosol. (S)-lactaldehyde:NAD+ oxidoreductase (EC 1.2.1.-, 1.2.1.21, 1.2.1.22), encoded by 357278_._3_._peg_._1447.
- L-Lactate <-> Formate + Acetaldehyde in the cytosol. (S)-lactate acetaldehyde-lyase (formate-forming) (EC 4.1.2.36), encoded by 357278_._3_._peg_._918.
- NAD + L-Malate -> NADH + CO2 + Pyruvate in the cytosol. (S)-malate:NAD+ oxidoreductase (decarboxylating) (EC 1.1.1.38, 1.1.1.39), encoded by 357278_._3_._peg_._1433.